Path2Models BMID000000141268: Glyoxylate and dicarboxylate metabolism
Organism: Methanosphaera stadtmanae (strain ATCC 43021 / DSM 3091 / JCM 11832 / MCB-3)
10 reactions and 11 genes.
The model assigns no subsystems; reactions are grouped by the KEGG pathway of their KEGG reaction, so a group may be only a fragment of its pathway. Arrows are two-way because the pipeline did not curate directions.

- CoA + acetoacetyl-CoA(4-) <-> 2 acetyl-CoA(4-) in the intracellular. Acetyl-CoA:acetyl-CoA C-acetyltransferase (EC 2.3.1.16, 2.3.1.9), encoded by MSP_RS00575. KEGG R00238.
- H2O + acetyl-CoA(4-) + oxaloacetate <-> H(+) + CoA + citrate in the intracellular. acetyl-CoA:oxaloacetate C-acetyltransferase (thioester-hydrolysing) (EC 2.3.3.1, 2.3.3.3, 4.1.3.7), no gene assigned. KEGG R00351.
- H2O + cis-aconitate(3-) <-> citrate in the intracellular. citrate hydro-lyase (cis-aconitate-forming) (EC 4.2.1.3, 4.2.1.4), no gene assigned. KEGG R01325.
- H(+) + L-glutamine zwitterion + ADP + phosphate <-> NH4(+) + ATP + L-glutamate in the intracellular. L-Glutamate:ammonia ligase (ADP-forming) (EC 6.3.1.2), encoded by glnA. KEGG R00253.
- H2O + 2-phosphonatoglycolate(3-) <-> glycolate + phosphate in the intracellular. 2-Phosphoglycolate phosphohydrolase (EC 3.1.3.18), encoded by MSP_RS03515. KEGG R01334.
- H2O + crotonoyl-CoA(4-) <-> (R)-3-hydroxybutanoyl-CoA(4-) in the intracellular. (3R)-3-Hydroxybutanoyl-CoA hydro-lyase (EC 1.1.1.36, 4.2.1.55), no gene assigned. KEGG R03027.
- H(+) + NADH(2-) + oxaloacetate <-> NAD(+) + (S)-malate in the intracellular. (S)-malate:NAD+ oxidoreductase (EC 1.1.1.299, 1.1.1.37, 1.1.1.38), encoded by MSP_RS03375 or MetaCyc_GJEZ_672_MONOMER. KEGG R00342.
- formate + NAD(+) <-> NADH(2-) + CO(2) in the intracellular. Formate:NAD+ oxidoreductase (EC 1.2.1.2), encoded by MSP_RS03210 or MSP_RS03215 or MetaCyc_GJEZ_639_MONOMER or MetaCyc_GJEZ_640_MONOMER. KEGG R00519.
- (6R)-5,10-methylenetetrahydrofolate + H2O + glycine <-> L-serine + (6S)-5,6,7,8-tetrahydrofolate in the intracellular. 5,10-Methylenetetrahydrofolate:glycine hydroxymethyltransferase (EC 2.1.2.1), encoded by glyA or MetaCyc_GJEZ_1476_MONOMER. KEGG R00945.
- L-serine + glyoxylate <-> glycine + 3-hydroxypyruvate in the intracellular. L-Serine:glyoxylate aminotransferase (EC 2.6.1.45), encoded by glyA. KEGG R00588.

Genes: MSP_RS03375, MetaCyc_GJEZ_672_MONOMER, MSP_RS00575, glnA, glyA, MetaCyc_GJEZ_1476_MONOMER, MSP_RS03210, MSP_RS03215, MetaCyc_GJEZ_639_MONOMER, MetaCyc_GJEZ_640_MONOMER, MSP_RS03515